One subsystem of Fischerella-sp-NIES-3754 (paromita98/RECONSTRUCTION-OF-GENOME-SCALE-METABOLIC-MODEL), a genome-scale metabolic model of an organism or community that the file does not name: 7 reactions and 2 genes.

reaction | equation | compartment | EC | gene rule | PMID
L-Cysteine hydrogen-sulfide-lyase (deaminating; pyruvate-forming) | H2O + L-Cysteine -> H+ + Pyruvate + NH3 + H2S | cytosol | 4.4.1.1, 4.4.1.28 | NZ_AP017305_1_3007433_3006501 or NZ_AP017305_1_563654_564577 | -
L-Cystine L-Cysteine-lyase (deaminating) | H2O + L-Cystine <-> Pyruvate + NH3 + Thiocysteine | cytosol | 4.4.1.13, 4.4.1.6, 4.4.1.8 | - | -
Cystathionine L-homocysteine-lyase (deaminating) | H2O + Cystathionine -> Pyruvate + NH3 + Homocysteine | cytosol | 4.4.1.13, 4.4.1.6, 4.4.1.8 | - | -
Selenocystathionine L-homocysteine-lyase (deaminating) | H2O + Selenocystathionine -> Pyruvate + NH3 + Selenohomocysteine | cytosol | 4.4.1.13, 4.4.1.6, 4.4.1.8 | - | -
S-Alkyl-L-cysteine alkylthiol-lyase (deaminating) | H2O + H+ + S-Alkyl-L-cysteine -> Pyruvate + NH3 + Alkyl thiol | cytosol | 4.4.1.13, 4.4.1.6, 4.4.1.8 | - | -
RS-CH2-CH(NH3+)COO- thiol-lyase (deaminating) | H2O + H+ + S-Aryl-L-cysteine -> Pyruvate + NH3 + RSH | cytosol | 4.4.1.13, 4.4.1.6, 4.4.1.8 | - | -
L-cystathionine L-homocysteine-lyase (deaminating; pyruvate-forming) | H2O + (2R)-2-azaniumyl-4-{[(2R)-2-azaniumyl-2-carboxylatoethyl]sulfanyl}butanoate -> Pyruvate + NH3 + Homocysteine | cytosol | 4.4.1.13, 4.4.1.6, 4.4.1.8 | - | -

Genes: NZ_AP017305_1_3007433_3006501, NZ_AP017305_1_563654_564577

Subsystem: glucosinolate biosynthesis from tyrosine